Transport, extracellular in Lactobacillus pasteurii DSM 23907 = CRBIP 24.76
Subsystem of Lactobacillus pasteurii DSM 23907 CRBIP 24 76 (ModelSEED/AGORA2_models), a genome-scale metabolic model of Lactobacillus pasteurii DSM 23907 = CRBIP 24.76. It holds 60 reactions and 34 genes.
The model file names no subsystems; reactions are grouped by the subsystem or pathway that their identifiers have in BiGG, VMH, KEGG or MetaCyc, so a group may be only a fragment of its pathway.

1. 4-Hydroxybenzoate transport via proton symport
   4-hydroxybenzoate [extracellular] + H+ [extracellular] ⇌ 4-hydroxybenzoate [cytoplasm] + H+ [cytoplasm]
   MetaNetX MNXR5264

2. Acetaldehyde Reversible Transport
   Acetaldehyde [extracellular] ⇌ Acetaldehyde [cytoplasm]
   MetaNetX MNXR95212

3. acetate transporter
   Acetate [extracellular] ⇌ Acetate [cytoplasm]

4. Transport of S-adenosyl-L-homocysteine, secretion
   S-Adenosyl-L-homocysteine [cytoplasm] → S-Adenosyl-L-homocysteine [extracellular]
   MetaNetX MNXR30187

5. 2-oxoglutarate reversible transport via symport
   2-Oxoglutarate [extracellular] + H+ [extracellular] ⇌ 2-Oxoglutarate [cytoplasm] + H+ [cytoplasm]
   Genes: FC52_RS00940
   MetaNetX MNXR599

6. L-alanyl-L-aspartate transport via ABC system
   L-alanyl-L-aspartate [extracellular] + ATP [cytoplasm] + H2O [cytoplasm] → ADP [cytoplasm] + L-alanyl-L-aspartate [cytoplasm] + H+ [cytoplasm] + phosphate [cytoplasm]
   Genes: FC52_RS08120 or FC52_RS00555 or FC52_RS08130 or FC52_RS00565 or FC52_RS00550 or FC52_RS08125 or FC52_RS03620 or FC52_RS03390 or FC52_RS08140 or FC52_RS00570 or FC52_RS03575 or FC52_RS00575
   MetaNetX MNXR66728

7. L-alanyl-L-glutamine transport via ABC system
   L-alanyl-L-glutamine [extracellular] + ATP [cytoplasm] + H2O [cytoplasm] → ADP [cytoplasm] + L-alanyl-L-glutamine [cytoplasm] + H+ [cytoplasm] + phosphate [cytoplasm]
   Genes: FC52_RS08120 or FC52_RS00555 or FC52_RS08130 or FC52_RS00565 or FC52_RS08125 or FC52_RS00550 or FC52_RS00575 or FC52_RS03575 or FC52_RS00570 or FC52_RS08140 or FC52_RS03620 or FC52_RS03390
   MetaNetX MNXR66733

8. L-alanyl-L-glutamate transport via ABC system
   L-alanyl-L-glutamate [extracellular] + ATP [cytoplasm] + H2O [cytoplasm] → ADP [cytoplasm] + L-alanyl-L-glutamate [cytoplasm] + H+ [cytoplasm] + phosphate [cytoplasm]
   Genes: FC52_RS08120 or FC52_RS00555 or FC52_RS00565 or FC52_RS08130 or FC52_RS08125 or FC52_RS00550 or FC52_RS08140 or FC52_RS03390 or FC52_RS03620 or FC52_RS00570 or FC52_RS00575 or FC52_RS03575
   MetaNetX MNXR27782

9. L-alanylglycine transport via ABC system
   L-alanylglycine [extracellular] + ATP [cytoplasm] + H2O [cytoplasm] → ADP [cytoplasm] + L-alanylglycine [cytoplasm] + H+ [cytoplasm] + phosphate [cytoplasm]
   Genes: FC52_RS08120 or FC52_RS00555 or FC52_RS08130 or FC52_RS00565 or FC52_RS00550 or FC52_RS08125 or FC52_RS03575 or FC52_RS00575 or FC52_RS00570 or FC52_RS08140 or FC52_RS03620 or FC52_RS03390
   MetaNetX MNXR66734

10. L-alanyl-L-histidine transport via ABC system
   L-alanyl-L-histidine [extracellular] + ATP [cytoplasm] + H2O [cytoplasm] → ADP [cytoplasm] + L-alanyl-L-histidine [cytoplasm] + H+ [cytoplasm] + phosphate [cytoplasm]
   Genes: FC52_RS00555 or FC52_RS08120 or FC52_RS00565 or FC52_RS08130 or FC52_RS00550 or FC52_RS08125 or FC52_RS00570 or FC52_RS03575 or FC52_RS00575 or FC52_RS03390 or FC52_RS03620 or FC52_RS08140
   MetaNetX MNXR66735

11. L-alanyl-L-leucine transport via ABC system
   L-alanyl-L-leucine [extracellular] + ATP [cytoplasm] + H2O [cytoplasm] → ADP [cytoplasm] + L-alanyl-L-leucine [cytoplasm] + H+ [cytoplasm] + phosphate [cytoplasm]
   Genes: FC52_RS00555 or FC52_RS08120 or FC52_RS00565 or FC52_RS08130 or FC52_RS00550 or FC52_RS08125 or FC52_RS00570 or FC52_RS03575 or FC52_RS00575 or FC52_RS03390 or FC52_RS03620 or FC52_RS08140
   MetaNetX MNXR66736

12. L-alanyl-L-threonine transport via ABC system
   L-alanyl-L-threonine [extracellular] + ATP [cytoplasm] + H2O [cytoplasm] → ADP [cytoplasm] + L-alanyl-L-threonine [cytoplasm] + H+ [cytoplasm] + phosphate [cytoplasm]
   Genes: FC52_RS00555 or FC52_RS08120 or FC52_RS00565 or FC52_RS08130 or FC52_RS00550 or FC52_RS08125 or FC52_RS08140 or FC52_RS03390 or FC52_RS03620 or FC52_RS00570 or FC52_RS03575 or FC52_RS00575
   MetaNetX MNXR79909

13. L arginine transport in via proton symport
   L-arginine [extracellular] + H+ [extracellular] → L-arginine [cytoplasm] + H+ [cytoplasm]
   MetaNetX MNXR786

14. arsenite transport via diffusion
   arsenite [extracellular] ⇌ arsenite [cytoplasm]
   Genes: FC52_RS06970
   MetaNetX MNXR854

15. Calcium transport via proton antiport, irreversible
   calcium(2+) [extracellular] + H+ [cytoplasm] → calcium(2+) [cytoplasm] + H+ [extracellular]
   MetaNetX MNXR1036

16. cadmium transport out via antiport, reversible
   Cadmium [cytoplasm] + H+ [extracellular] + potassium [extracellular] ⇌ Cadmium [extracellular] + H+ [cytoplasm] + potassium [cytoplasm]
   Genes: FC52_RS04375
   MetaNetX MNXR79902

17. potassium transport via uniport reversible (facilitated diffusion)
   potassium [extracellular] ⇌ potassium [cytoplasm]
   MetaNetX MNXR3189

18. L-cysteinylglycine transport via ABC system
   ATP [cytoplasm] + L-cysteinylglycine [extracellular] + H2O [cytoplasm] → ADP [cytoplasm] + L-cysteinylglycine [cytoplasm] + H+ [cytoplasm] + phosphate [cytoplasm]
   Genes: FC52_RS08120 or FC52_RS00555 or FC52_RS00565 or FC52_RS08130 or FC52_RS00550 or FC52_RS08125 or FC52_RS00575 or FC52_RS03575 or FC52_RS00570 or FC52_RS03390 or FC52_RS03620 or FC52_RS08140
   MetaNetX MNXR1130

19. CO2 Transporter via Diffusion
   CO2 [extracellular] ⇌ CO2 [cytoplasm]
   MetaNetX MNXR96810

20. M-diaminopimelic acid ABC transport
   meso-2,6-Diaminoheptanedioate [extracellular] + ATP [cytoplasm] + H2O [cytoplasm] → meso-2,6-Diaminoheptanedioate [cytoplasm] + ADP [cytoplasm] + H+ [cytoplasm] + phosphate [cytoplasm]
   MetaNetX MNXR1433

21. Dextrin uptake via ABC transporter
   ATP [cytoplasm] + Dextrin [extracellular] + H2O [cytoplasm] → ADP [cytoplasm] + Dextrin [cytoplasm] + H+ [cytoplasm] + phosphate [cytoplasm]

22. Deoxyribose transport via ABC system
   ATP [cytoplasm] + 2-deoxy-D-ribose [extracellular] + H2O [cytoplasm] → ADP [cytoplasm] + 2-deoxy-D-ribose [cytoplasm] + H+ [cytoplasm] + phosphate [cytoplasm]
   Genes: FC52_RS03810 and FC52_RS03820 and FC52_RS03825 and FC52_RS03815
   MetaNetX MNXR53371

23. d_Serine transport via proton symport
   H+ [extracellular] + D-serine [extracellular] ⇌ H+ [cytoplasm] + D-serine [cytoplasm]
   Genes: FC52_RS08065
   MetaNetX MNXR1803

24. D-Lactate Transport via Proton Symport
   H+ [extracellular] + D-lactate [extracellular] ⇌ H+ [cytoplasm] + D-lactate [cytoplasm]
   MetaNetX MNXR97838

25. ethanol reversible transport via proton symport
   Ethanol [extracellular] + H+ [extracellular] ⇌ Ethanol [cytoplasm] + H+ [cytoplasm]

26. formate transport in via proton symport
   Formate [extracellular] + H+ [extracellular] ⇌ Formate [cytoplasm] + H+ [cytoplasm]
   Genes: FC52_RS07410
   MetaNetX MNXR2278

27. Galactose Transport (Uniport)
   D-Galactose [extracellular] ⇌ D-Galactose [cytoplasm]
   MetaNetX MNXR100025

28. Glycyl-L-asparagine transport via ABC system
   ATP [cytoplasm] + Glycyl-L-asparagine [extracellular] + H2O [cytoplasm] → ADP [cytoplasm] + Glycyl-L-asparagine [cytoplasm] + H+ [cytoplasm] + phosphate [cytoplasm]
   Genes: FC52_RS08120 or FC52_RS00555 or FC52_RS00565 or FC52_RS08130 or FC52_RS08125 or FC52_RS00550 or FC52_RS08140 or FC52_RS03620 or FC52_RS03390 or FC52_RS00575 or FC52_RS03575 or FC52_RS00570
   MetaNetX MNXR66738

29. Glycyl-L-aspartate transport via ABC system
   ATP [cytoplasm] + Glycyl-L-aspartate [extracellular] + H2O [cytoplasm] → ADP [cytoplasm] + Glycyl-L-aspartate [cytoplasm] + H+ [cytoplasm] + phosphate [cytoplasm]
   Genes: FC52_RS00555 or FC52_RS08120 or FC52_RS08130 or FC52_RS00565 or FC52_RS00550 or FC52_RS08125 or FC52_RS03390 or FC52_RS03620 or FC52_RS08140 or FC52_RS00570 or FC52_RS00575 or FC52_RS03575
   MetaNetX MNXR66732

30. Glycerol Transport via Channel
   Glycerol [cytoplasm] ⇌ Glycerol [extracellular]
   Genes: FC52_RS03195
   MetaNetX MNXR100343

31. Glycyl-L-glutamine transport via ABC system
   ATP [cytoplasm] + Glycyl-L-glutamine [extracellular] + H2O [cytoplasm] → ADP [cytoplasm] + Glycyl-L-glutamine [cytoplasm] + H+ [cytoplasm] + phosphate [cytoplasm]
   Genes: FC52_RS00555 or FC52_RS08120 or FC52_RS00565 or FC52_RS08130 or FC52_RS08125 or FC52_RS00550 or FC52_RS00570 or FC52_RS03575 or FC52_RS00575 or FC52_RS03620 or FC52_RS03390 or FC52_RS08140
   MetaNetX MNXR66739

32. Glycyl-L-glutamate transport via ABC system
   ATP [cytoplasm] + Glycyl-L-glutamate [extracellular] + H2O [cytoplasm] → ADP [cytoplasm] + Glycyl-L-glutamate [cytoplasm] + H+ [cytoplasm] + phosphate [cytoplasm]
   Genes: FC52_RS00555 or FC52_RS08120 or FC52_RS08130 or FC52_RS00565 or FC52_RS00550 or FC52_RS08125 or FC52_RS03620 or FC52_RS03390 or FC52_RS08140 or FC52_RS00570 or FC52_RS03575 or FC52_RS00575
   MetaNetX MNXR66729

33. Transport of Glycylleucine by the Apical Pept1 Amino Acid Transporters
   Glycylleucine [extracellular] + H+ [extracellular] → Glycylleucine [cytoplasm] + H+ [cytoplasm]
   Genes: FC52_RS00555 or FC52_RS08120 or FC52_RS08130 or FC52_RS00565 or FC52_RS08125 or FC52_RS00550 or FC52_RS00570 or FC52_RS00575 or FC52_RS03575 or FC52_RS03390 or FC52_RS03620 or FC52_RS08140
   MetaNetX MNXR100350

34. Hydrolysis of Glycylleucine, EC 3.4.11.2
   Glycylleucine + H2O ⇌ Glycine + L-leucine  (cytoplasm)
   Genes: FC52_RS02790 or FC52_RS00420
   MetaNetX MNXR100349

35. Hydrolysis of Prolylglycine, EC 3.4.13.18
   Glycylproline + H2O ⇌ Glycine + L-proline  (cytoplasm)
   Genes: FC52_RS02790 or FC52_RS00420
   MetaNetX MNXR100360

36. Glycine Reversible Transport via Proton Symport
   Glycine [extracellular] + H+ [extracellular] ⇌ Glycine [cytoplasm] + H+ [cytoplasm]
   Genes: FC52_RS08065
   MetaNetX MNXR100368

37. L-Proline Reversible Transport via Proton Symport
   H+ [extracellular] + L-proline [extracellular] ⇌ H+ [cytoplasm] + L-proline [cytoplasm]
   MetaNetX MNXR103211

38. Glycyl-L-methionine transport via ABC system
   ATP [cytoplasm] + Glycyl-L-methionine [extracellular] + H2O [cytoplasm] → ADP [cytoplasm] + Glycyl-L-methionine [cytoplasm] + H+ [cytoplasm] + phosphate [cytoplasm]
   Genes: FC52_RS00555 or FC52_RS08120 or FC52_RS08130 or FC52_RS00565 or FC52_RS08125 or FC52_RS00550 or FC52_RS08140 or FC52_RS03620 or FC52_RS03390 or FC52_RS00575 or FC52_RS03575 or FC52_RS00570
   MetaNetX MNXR66730

39. Glycyl-L-phenylalanine transport via ABC system
   ATP [cytoplasm] + Glycylphenylalanine [extracellular] + H2O [cytoplasm] → ADP [cytoplasm] + Glycylphenylalanine [cytoplasm] + H+ [cytoplasm] + phosphate [cytoplasm]
   Genes: FC52_RS00555 or FC52_RS08120 or FC52_RS08130 or FC52_RS00565 or FC52_RS00550 or FC52_RS08125 or FC52_RS00570 or FC52_RS00575 or FC52_RS03575 or FC52_RS08140 or FC52_RS03390 or FC52_RS03620
   MetaNetX MNXR29610

40. Glycyl-L-proline transport via ABC system
   ATP [cytoplasm] + Glycylproline [extracellular] + H2O [cytoplasm] → ADP [cytoplasm] + Glycylproline [cytoplasm] + H+ [cytoplasm] + phosphate [cytoplasm]
   Genes: FC52_RS08120 or FC52_RS00555 or FC52_RS08130 or FC52_RS00565 or FC52_RS00550 or FC52_RS08125 or FC52_RS00570 or FC52_RS00575 or FC52_RS03575 or FC52_RS08140 or FC52_RS03620 or FC52_RS03390
   MetaNetX MNXR27780

41. H2O Transport via Diffusion
   H2O [extracellular] ⇌ H2O [cytoplasm]
   MetaNetX MNXR98641

42. Mercury (Hg+2) ABC transporter
   ATP [cytoplasm] + H2O [cytoplasm] + Hg2+ [cytoplasm] → ADP [cytoplasm] + H+ [cytoplasm] + Hg2+ [extracellular] + phosphate [cytoplasm]
   Genes: FC52_RS06465 or FC52_RS06215
   MetaNetX MNXR2956

43. Hypoxanthine Transport
   Hypoxanthine [extracellular] ⇌ Hypoxanthine [cytoplasm]
   Genes: FC52_RS06380 or FC52_RS06385 or FC52_RS06390
   MetaNetX MNXR100749

44. Lactulose transport via proton symport
   H+ [extracellular] + Lactulose [extracellular] ⇌ H+ [cytoplasm] + Lactulose [cytoplasm]

45. L-Lactate Reversible Transport via Proton Symport
   H+ [extracellular] + L-lactate [extracellular] ⇌ H+ [cytoplasm] + L-lactate [cytoplasm]
   Genes: FC52_RS05435
   MetaNetX MNXR101277

46. na1[c]/malate symporter
   L-malate [extracellular] + Sodium [extracellular] ⇌ L-malate [cytoplasm] + Sodium [cytoplasm]
   Genes: FC52_RS00940
   MetaNetX MNXR27594

47. L-methionyl-L-alanine transport via ABC system
   ATP [cytoplasm] + H2O [cytoplasm] + L-methionyl-L-alanine [extracellular] → ADP [cytoplasm] + H+ [cytoplasm] + L-methionyl-L-alanine [cytoplasm] + phosphate [cytoplasm]
   Genes: FC52_RS08120 or FC52_RS00555 or FC52_RS00565 or FC52_RS08130 or FC52_RS00550 or FC52_RS08125 or FC52_RS08140 or FC52_RS03390 or FC52_RS03620 or FC52_RS00575 or FC52_RS03575 or FC52_RS00570
   MetaNetX MNXR79907

48. Menaquinone secretion (menaquinone 7)
   Menaquinone 7 [extracellular] → Menaquinone 7 [cytoplasm]
   MetaNetX MNXR80882

49. Nicotinic acid transport by proton symport reversible
   H+ [cytoplasm] + Nicotinate [cytoplasm] ⇌ H+ [extracellular] + Nicotinate [extracellular]

50. sodium transport out via proton antiport
   H+ [extracellular] + Sodium [cytoplasm] → H+ [cytoplasm] + Sodium [extracellular]
   Genes: FC52_RS08210 or FC52_RS08270 or (unknown gene and (FC52_RS08270 or FC52_RS08210))

51. Transport of Ammonium ion, EC 3.2.1.18
   Ammonium [extracellular] ⇌ Ammonium [cytoplasm]
   MetaNetX MNXR82602

52. O2 transport in via diffusion
   O2 [extracellular] → O2 [cytoplasm]

53. Lead (Pb+2) ABC transporter
   ATP [cytoplasm] + H2O [cytoplasm] + Lead [cytoplasm] → ADP [cytoplasm] + H+ [cytoplasm] + Lead [extracellular] + phosphate [cytoplasm]
   Genes: FC52_RS06215 or FC52_RS06465
   MetaNetX MNXR94339

54. Transport of Orthophosphate, EC 3.2.1.18
   H+ [extracellular] + phosphate [extracellular] ⇌ H+ [cytoplasm] + phosphate [cytoplasm]
   Genes: FC52_RS07135
   MetaNetX MNXR4295

55. Pantothenate sodium symporter
   Sodium [extracellular] + (R)-Pantothenate [extracellular] → Sodium [cytoplasm] + (R)-Pantothenate [cytoplasm]
   MetaNetX MNXR103054

56. Diphosphate exporter
   Diphosphate [cytoplasm] → Diphosphate [extracellular]
   Genes: FC52_RS07135

57. D-ribose transport out via ABC system
   ATP [cytoplasm] + H2O [cytoplasm] + D-ribose [cytoplasm] → ADP [cytoplasm] + H+ [cytoplasm] + phosphate [cytoplasm] + D-ribose [extracellular]
   Genes: FC52_RS03810 and FC52_RS03820 and FC52_RS03825 and FC52_RS03815
   MetaNetX MNXR69860

58. riboflavin transport in via proton symport reversible
   H+ [extracellular] + Riboflavin [extracellular] ⇌ H+ [cytoplasm] + Riboflavin [cytoplasm]
   Genes: FC52_RS01590
   MetaNetX MNXR4624

59. Siroheme transport via ABC system
   ATP [cytoplasm] + H2O [cytoplasm] + Siroheme [extracellular] → ADP [cytoplasm] + H+ [cytoplasm] + phosphate [cytoplasm] + Siroheme [cytoplasm]

60. succinate transport via proton symport
   H+ [extracellular] + Succinate [extracellular] ⇌ H+ [cytoplasm] + Succinate [cytoplasm]
   MetaNetX MNXR4949

Genes: FC52_RS00940, FC52_RS08120, FC52_RS00555, FC52_RS08130, FC52_RS00565, FC52_RS00550, FC52_RS08125, FC52_RS03620, FC52_RS03390, FC52_RS08140, FC52_RS00570, FC52_RS03575, FC52_RS00575, FC52_RS06970, FC52_RS04375, FC52_RS03810, FC52_RS03820, FC52_RS03825, FC52_RS03815, FC52_RS08065, FC52_RS07410, FC52_RS03195, FC52_RS02790, FC52_RS00420, FC52_RS06465, FC52_RS06215, FC52_RS06380, FC52_RS06385, FC52_RS06390, FC52_RS05435, FC52_RS08210, FC52_RS08270, FC52_RS07135, FC52_RS01590